AGORA2 Pseudomonas aeruginosa B136 33: Biotin metabolism
Organism: Pseudomonas aeruginosa B136 33
20 reactions and 15 genes.
Reactions are grouped by the subsystem they have in other AGORA2 strains.

1. 8-amino-7-oxononanoate synthase, EC 2.3.1.47
   L-alanine + H+ + Pimeloyl-CoA ⇌ 8-Amino-7-oxononanoate + CO2 + CoA  (cytoplasm)

2. adenosylmethionine-8-amino-7-oxononanoate transaminase, EC 2.6.1.62
   8-Amino-7-oxononanoate + S-Adenosyl-L-methionine ⇌ S-Adenosyl-4-methylthio-2-oxobutanoate + 7,8-Diaminononanoate  (cytoplasm)
   Genes: 1280938.3.432.peg or 1280938.3.5687.peg

3. dethiobiotin synthase, EC 6.3.3.3
   ATP + CO2 + 7,8-Diaminononanoate → ADP + Dethiobiotin + 3 H+ + phosphate  (cytoplasm)
   Genes: 1280938.3.519.peg

4. Biotin synthase, EC 2.8.1.6
   S-Adenosyl-L-methionine + Dethiobiotin + Sulfur → Biotin + 5-Deoxyadenosine + H+ + L-methionine  (cytoplasm)
   Genes: 1280938.3.515.peg

5. Biotin-amide amidohydrolase
   Biotin amide + H2O ⇌ Biotin + Ammonium  (cytoplasm)
   Genes: WP_015503863.1 or G655_RS27515 or WP_003457770.1 or G655_RS28465

6. Biotin-[Acetyl Coenzyme A-Carboxylase] Ligase, EC 6.2.1.11, 6.3.4.10, 6.3.4.11, 6.3.4.15, 6.3.4.9
   ATP + Biotin + H+ → Biotinyl-5-AMP + Diphosphate  (cytoplasm)
   Genes: G655_RS02500 or G655_RS14335

7. biotin-[acetyl-CoA-carboxylase] ligase, irreversible, EC 6.2.1.11, 6.3.4.9, 6.3.4.10, 6.3.4.11, 6.3.4.15
   Biotinyl-5-AMP + Diphosphate → ATP + Biotin + H+  (cytoplasm)
   Genes: G655_RS02500 or G655_RS14335

8. Holocarboxylase Synthestase (Biotin Protein Ligase)
   Apocarboxylase (Lys residue) + Biotinyl-5-AMP → AMP + Holocarboxylase (biotin covalent bound to Lys residue of apoC) + H+  (cytoplasm)
   Genes: G655_RS14335 or G655_RS02500

9. biotin-carboxyl-carrier-protein:carbon-dioxide ligase (ADP-forming)
   Holocarboxylase (biotin covalent bound to Lys residue of apoC) + ATP + Bicarbonate → ADP + Carboxybiotin-carboxyl-carrier protein + H+ + phosphate  (cytoplasm)
   Genes: (G655_RS25680 and unknown gene and G655_RS03315 and G655_RS25675) or WP_003142082.1

10. Biotinidase (Biotin), EC 3.5.1.12
   Biocytin + H2O → Biotin + L-lysine  (cytoplasm)
   Genes: WP_015503863.1 or WP_003457770.1 or G655_RS27515 or G655_RS28465

11. Malonyl-CoA methyltransferase BioC, EC 2.1.1.197
   S-Adenosyl-L-methionine + Malonyl-CoA → S-Adenosyl-L-homocysteine + Malonyl-CoA methyl ester  (cytoplasm)

12. Malonyl-CoA condensation catalyzed by FabH
   H+ + Malonyl-[acyl-carrier protein] + Malonyl-CoA methyl ester → 3-ketoglutaryl-ACP methyl ester + CO2 + CoA  (cytoplasm)

13. 3-ketoacyl-ACP-reductase (FabG)
   3-ketoglutaryl-ACP methyl ester + H+ + NADPH → 3-hydroxyglutaryl-ACP methyl ester + NADP+  (cytoplasm)

14. 3-hydroxyacyl-ACP-dehydratase (FabZ)
   3-hydroxyglutaryl-ACP methyl ester → Enoylglutaryl-ACP methyl ester + H2O  (cytoplasm)

15. Enoyl-ACP-reductase (FabI)
   Enoylglutaryl-ACP methyl ester + H+ + NADPH → Glutaryl-ACP methyl ester + NADP+  (cytoplasm)

16. Glutaryl-ACP condensation catalyzed by FabB or FabF
   Glutaryl-ACP methyl ester + H+ + Malonyl-[acyl-carrier protein] → 3-ketopimeloyl-ACP methyl ester + acyl carrier protein + CO2  (cytoplasm)

17. 3-ketoacyl-ACP-reductase (FabG)
   3-ketopimeloyl-ACP methyl ester + H+ + NADPH → 3-hydroxypimeloyl-ACP methyl ester + NADP+  (cytoplasm)

18. 3-hydroxyacyl-ACP-dehydratase (FabZ)
   3-hydroxypimeloyl-ACP methyl ester → Enoylpimeloyl-ACP methyl ester + H2O  (cytoplasm)

19. Enoyl-ACP-reductase (FabI)
   Enoylpimeloyl-ACP methyl ester + H+ + NADPH → NADP+ + Pimeloyl-ACP methyl ester  (cytoplasm)

20. Cleavage of ester from pimeloyl-ACP methyl ester (BioH), EC 3.1.1.85
   H2O + Pimeloyl-ACP methyl ester → H+ + methanol + Pimeloyl-ACP  (cytoplasm)
   Genes: 1280938.3.517_4.peg